D-Glutamine and D-glutamate metabolism in an organism or community that the file does not name
Subsystem of model_aferrooxidans_new (ruirnunes/MicrobialCommunity), a genome-scale metabolic model of an organism or community that the file does not name. It holds 7 reactions and 18 genes.

1. L-Glutamine + H2O <=> L-Glutamate + Ammonia, EC 4.3.3.6, 6.3.5.13, 1.4.1.14, 1.4.1.13, 3.5.1.2, 4.3.2.10, 6.3.4.2, 1.4.7.1, 3.5.1.38, 6.3.5.2, 6.3.5.5, 6.3.5.4
   H2O + L-Glutamine <-> L-Glutamate + Ammonia  (inside)
   Genes: ACU54041 or ACU54891 or ACU54616 or ACU54068 or ACU54373 or ACU54890 or ACU54039 or ACU54364 or ACU54152 or ACU54857 or ACU54041 or ACU54365 or ACU54615 or ACU54151 or ACU54364 or ACU54151 or ACU53428

2. L-Glutamate + NAD+ + H2O <=> 2-Oxoglutarate + Ammonia + NADH + H+, EC 1.4.1.2, 1.4.1.3, 1.4.1.14
   H2O + L-Glutamate + NAD+ <-> H+ + Ammonia + NADH + 2-Oxoglutarate  (inside)
   Genes: ACU53241

3. L-Glutamate + NADP+ + H2O <=> 2-Oxoglutarate + Ammonia + NADPH + H+, EC 1.4.1.4, 1.4.1.3, 1.4.1.13
   H2O + L-Glutamate + NADP+ <-> H+ + Ammonia + NADPH + 2-Oxoglutarate  (inside)
   Genes: ACU54373 or ACU54891 or ACU54890

4. L-Glutamate <=> D-Glutamate, EC 5.1.1.3
   L-Glutamate <-> D-Glutamate  (inside)
   Genes: ACU54668

5. ATP + UDP-N-acetylmuramoyl-L-alanine + D-Glutamate <=> ADP + Orthophosphate + UDP-N-acetylmuramoyl-L-alanyl-D-glutamate, EC 6.3.2.9
   UDP-N-acetylmuramoyl-L-alanine + ATP + D-Glutamate <-> ADP + UDP-N-acetylmuramoyl-L-alanyl-D-glutamate + Orthophosphate  (inside)
   Genes: ACU54178

6. D-Glutamine + H2O <=> D-Glutamate + Ammonia, EC 3.5.1.2, 3.5.1.35, 3.5.1.38
   H2O + D-Glutamine <-> Ammonia + D-Glutamate  (inside)
   Genes: ACU54857 or ACU54041 or ACU54151 or ACU54364

7. ATP + UDP-N-acetylmuramate + L-Alanine <=> ADP + Orthophosphate + UDP-N-acetylmuramoyl-L-alanine, EC 6.3.2.8
   ATP + L-Alanine + UDP-N-acetylmuramate <-> UDP-N-acetylmuramoyl-L-alanine + ADP + Orthophosphate  (inside)
   Genes: ACU54175

Genes: ACU53241, ACU54668, ACU54373, ACU54891, ACU54890, ACU54178, ACU54041, ACU54616, ACU54068, ACU54039, ACU54364, ACU54152, ACU54857, ACU54365, ACU54615, ACU54151, ACU53428, ACU54175